Riboflavin metabolism in an organism or community that the file does not name
Subsystem of S56_minglc_871_04-11-2021 (andreas-wagner-uzh/community-assembly-2022), a genome-scale metabolic model of an organism or community that the file does not name. It holds 5 reactions.
The model file names no subsystems; reactions are grouped by the subsystem or pathway that their identifiers have in BiGG, VMH, KEGG or MetaCyc, so a group may be only a fragment of its pathway.

1. 6,7-Dimethyl-8-(1-D-ribityl)lumazine:6,7-dimethyl-8-(1-D-ribityl)
   4r5au + db4p → 2 H2O + Phosphate + dmlz  (cytosol)

2. Hydroquinone:oxygen oxidoreductase
   O2 + 2 Quinol → 2 H2O + 2 Chinone  (cytosol)

3. CTP:riboflavin 5'-phosphotransferase
   CTP + Riboflavin → fmn + cdp  (cytosol)

4. GTP 7,8-8,9-dihydrolase (pyrophosphate-forming)
   3 H2O + GTP → PPi + for + 25drapp  (cytosol)

5. 2,5-Diamino-6-hydroxy-4-(5-phosphoribosylamino)-pyrimidine
   H2O + 25drapp → NH3 + 5apru  (cytosol)